One subsystem of Path2Models BMID000000141684, a genome-scale metabolic model of Agrobacterium vitis (strain S4 / ATCC BAA-846): 4 reactions and 1 gene.
The model assigns no subsystems; reactions are grouped by the KEGG pathway of their KEGG reaction, so a group may be only a fragment of its pathway. Arrows are two-way because the pipeline did not curate directions.

1. R06883, EC 1.14.-.-
   H2O + 1,2-bis(4-hydroxyphenyl)propan-2-ol + NAD(+) <-> H(+) + NADH(2-) + bisphenol A + dioxygen  (intracellular)
   Genes: Avi_8251

2. R06888, EC 1.14.-.-
   H2O + 2,3-Bis(4-hydroxyphenyl)-1,2-propanediol + NAD(+) <-> H(+) + NADH(2-) + 2,2-bis(4-hydroxyphenyl)-1-propanol + dioxygen  (intracellular)
   Genes: Avi_8251

3. R09102, EC 1.14.-.-
   Bis(4-hydroxyphenyl)methane <-> Bis(4-hydroxyphenyl)methanol  (intracellular)
   Genes: Avi_8251

4. R09104, EC 1.14.-.-
   4,4'-Dihydroxybenzophenone <-> 4-Hydroxyphenyl-4-hydroxybenzoate  (intracellular)
   Genes: Avi_8251

Subsystem: Bisphenol degradation